Nicotinate and nicotinamide metabolism in Thermosipho africanus TCF52B
Subsystem of KBase model GCF_000021285.1, a genome-scale metabolic model of Thermosipho africanus TCF52B. It holds 13 reactions and 11 genes.
The model file names no subsystems; reactions are grouped by the subsystem or pathway that their identifiers have in BiGG, VMH, KEGG or MetaCyc, so a group may be only a fragment of its pathway.

reaction | equation | compartment | EC | gene rule | PMID
rxn01670_c0: Nicotinamide ribonucleotide phosphohydrolase | H2O + Nicotinamide ribonucleotide => Phosphate + N-Ribosylnicotinamide | cytosol | 3.1.3.5 | THA_RS01805 | -
rxn01646_c0: N-Ribosylnicotinamide:orthophosphate ribosyltransferase | Phosphate + N-Ribosylnicotinamide <=> H+ + Nicotinamide + Ribose 1-phosphate | cytosol | 2.4.2.1 | THA_RS09365 and THA_RS04840 | -
rxn01647_c0: Nicotinate D-ribonucleoside:orthophosphate ribosyltransferase | Phosphate + Nicotinate D-ribonucleoside <=> H+ + Niacin + Ribose 1-phosphate | cytosol | 2.4.2.1 | THA_RS09365 and THA_RS04840 | -
rxn01265_c0: Nicotinate D-ribonucleotide:diphosphate phosphoribosyltransferase | PPi + Nicotinate ribonucleotide <=> PRPP + Niacin | cytosol | 2.4.2.11 | THA_RS00900 | -
rxn02402_c0: Nicotinate-nucleotide:pyrophosphate phosphoribosyltransferase (carboxylating) | H+ + PRPP + Quinolinate => CO2 + PPi + Nicotinate ribonucleotide | cytosol | 2.4.2.19 | THA_RS09685 | -
rxn02400_c0: Nicotinate D-ribonucleotide phosphohydrolase | H2O + Nicotinate ribonucleotide => Phosphate + Nicotinate D-ribonucleoside | cytosol | 3.1.3.5 | THA_RS01805 | -
rxn02155_c0: ATP:nicotinamide-nucleotide adenylyltransferase | ATP + Nicotinate ribonucleotide <=> PPi + Deamido-NAD | cytosol | 2.7.7.1, 2.7.7.18 | THA_RS03870 | -
rxn00190_c0: Deamido-NAD+:L-glutamine amido-ligase (AMP-forming) | H2O + ATP + L-Glutamine + Deamido-NAD => NAD + PPi + AMP + L-Glutamate + 2 H+ | cytosol | 6.3.5.1 | THA_RS08665 | -
rxn00138_c0: deamido-NAD+:ammonia ligase (AMP-forming) | ATP + NH3 + Deamido-NAD => NAD + PPi + AMP + 2 H+ | cytosol | 6.3.1.5, 6.3.5.1 | THA_RS01530 and THA_RS08665 | -
rxn05119_c0: L-aspartate:NAD+ oxidoreductase (deaminating) | NAD + L-Aspartate => NADH + 2 H+ + Iminoaspartate | cytosol | 1.4.1.21 | THA_RS09675 | -
rxn02988_c0: glycerone phosphate:iminosuccinate alkyltransferase (cyclizing) | Glycerone-phosphate + Iminoaspartate => 2 H2O + Phosphate + Quinolinate | cytosol | 2.5.1.72 | THA_RS09680 | -
rxn05117_c0: L-aspartate:NADP+ oxidoreductase (deaminating) | NADP + L-Aspartate => NADPH + 2 H+ + Iminoaspartate | cytosol | 1.4.1.21 | THA_RS09675 | -
rxn00077_c0: ATP:NAD+ 2'-phosphotransferase | ATP + NAD <=> NADP + ADP + H+ | cytosol | 2.7.1.23 | THA_RS09440 | -

Genes: THA_RS09680, THA_RS01805, THA_RS08665, THA_RS09675, THA_RS09685, THA_RS03870, THA_RS09365, THA_RS04840, THA_RS00900, THA_RS09440, THA_RS01530